iRJ1321_auto (pwendering/respiration_modelling): Carbohydrate metabolism: Glycolysis / Gluconeogenesis
Organism: an organism or community that the file does not name
53 reactions and 66 genes.

1. alcohol dehydrogenase (NanoG0399), EC 1.1.1.1
   NAD+ + 3-methoxy-4-hydroxyphenylglycol <=> H+ + Reduced nicotinamide adenine dinucleotide + 3-Methoxy-4-hydroxyphenylglycolaldehyde  (cytoplasm)
   Genes: (Naga_100061g29) or (Naga_103117g1) or (Naga_102909g1) or (Naga_102381g1) or (Naga_102303g1) or (Naga_101811g1) or (Naga_100049g35) or (Naga_100002g151)

2. L-lactate dehydrogenase (NanoG0397), EC 1.1.1.27
   H+ + Reduced nicotinamide adenine dinucleotide + Pyruvate <=> NAD+ + L-Lactate  (cytoplasm)
   Genes: Naga_100035g6

3. alcohol dehydrogenase (NanoG0398), EC 1.1.1.1
   H+ + Reduced nicotinamide adenine dinucleotide + 3-methylbutanal <=> NAD+ + 3-methylbutanol  (cytoplasm)
   Genes: (Naga_100061g29) or (Naga_103117g1) or (Naga_102909g1) or (Naga_102381g1) or (Naga_102303g1) or (Naga_101811g1) or (Naga_100049g35) or (Naga_100002g151)

4. glyceraldehyde-3-phosphate dehydrogenase (phosphorylating) (NanoG0436), EC 1.2.1.12
   H+ + Reduced nicotinamide adenine dinucleotide + 1,3-Bisphospho-D-glycerate => NAD+ + Orthophosphate + D-Glyceraldehyde 3-phosphate  (cytoplasm)
   Genes: (Naga_100001g58) or (Naga_100001g84) or (Naga_100257g1) or (Naga_100081g16)

5. triose-phosphate isomerase (NanoG0400), EC 5.3.1.1
   Dihydroxyacetone phosphate <=> D-Glyceraldehyde 3-phosphate  (cytoplasm)
   Genes: (Naga_100011g1) or (Naga_103287g1) or (Naga_100001g84) or (Naga_100257g1)

6. fructose-bisphosphate aldolase (NanoG0414), EC 4.1.2.13
   Dihydroxyacetone phosphate + D-Glyceraldehyde 3-phosphate <=> beta-D-Fructose 1,6-bisphosphate  (cytoplasm)
   Genes: (Naga_100049g16) or (Naga_100154g7) or (Naga_100119g3)

7. fructose-bisphosphatase (NanoG0442), EC 3.1.3.11
   H2O + beta-D-Fructose 1,6-bisphosphate => Orthophosphate + D-Fructose 6-phosphate  (cytoplasm)
   Genes: (Naga_100005g122) or (Naga_100159g16) or (Naga_100011g32) or (Naga_101891g1) or (Naga_100030g36) or (Naga_102887g1) or (Naga_100005g28)

8. glucose-6-phosphate isomerase (NanoG0403), EC 5.3.1.9
   alpha-d-glucose 6-phosphate <=> D-Fructose 6-phosphate  (cytoplasm)
   Genes: (Naga_100305g6) or (Naga_100003g157)

9. 6-phosphofructokinase (cytosol) (NanoG0447), EC 2.7.1.11
   Adenosine 5-triphosphate + D-Fructose 6-phosphate => H+ + Adenosine 5-diphosphate + beta-D-Fructose 1,6-bisphosphate  (cytoplasm)
   Genes: (Naga_100268g2) or (Naga_100138g9)

10. phosphoglycerate kinase (NanoG0411), EC 2.7.2.3
   Adenosine 5-triphosphate + D-Glycerate 3-phosphate <=> Adenosine 5-diphosphate + 1,3-Bisphospho-D-glycerate  (cytoplasm)
   Genes: (Naga_100064g4) or (Naga_100014g18) or (Naga_100410g3)

11. pyruvate kinase, cytoplasmic (NanoG0424), EC 2.7.1.40
   H+ + Adenosine 5-diphosphate + Phosphoenolpyruvate => Adenosine 5-triphosphate + Pyruvate  (cytoplasm)
   Genes: (Naga_100072g23) or (Naga_100197g3) or (Naga_100035g36) or (Naga_100200g7) or (Naga_100321g3)

12. glucokinase (NanoG0423), EC 2.7.1.2
   Adenosine 5-triphosphate + beta-D-Glucose => H+ + Adenosine 5-diphosphate + alpha-d-glucose 6-phosphate  (cytoplasm)
   Genes: (Naga_100170g2) or (Naga_100165g9) or (Naga_101270g1) or (Naga_100119g19)

13. phosphoglucomutase (alpha-d-glucose-1,6-bisphosphate-dependent) (NanoG0416), EC 5.4.2.2
   alpha-d-glucose 6-phosphate <=> D-Glucose 1-phosphate  (cytoplasm)
   Genes: (Naga_100065g10) or (Naga_100135g4) or (Naga_100150g10)

14. D-Glucose-1-phosphate phosphohydrolase (NanoG0418), EC 3.1.3.10
   H2O + D-Glucose 1-phosphate => Orthophosphate + beta-D-Glucose  (cytoplasm)

15. Pyruvate decarboxylase (NanoG0450), EC 4.1.1.1
   H+ + Pyruvate => CO2 + Acetaldehyde  (cytoplasm)
   Genes: Naga_100009g44

16. alcohol dehydrogenase (NanoG0439), EC 1.1.1.1
   H+ + Reduced nicotinamide adenine dinucleotide + Acetaldehyde => NAD+ + Ethanol  (cytoplasm)
   Genes: (Naga_100002g151) or (Naga_100049g35) or (Naga_101811g1) or (Naga_102303g1) or (Naga_102381g1) or (Naga_102909g1) or (Naga_103117g1) or (Naga_100061g29) or (Naga_100017g10)

17. alcohol dehydrogenase (nadp+) (NanoG0443), EC 1.1.1.2
   H+ + Reduced nicotinamide adenine dinucleotide phosphate + Acetaldehyde => NADP+ + Ethanol  (cytoplasm)
   Genes: Naga_100017g10

18. aldehyde dehydrogenase (nad+) (NanoG0444), EC 1.2.1.3
   H2O + NAD+ + Acetaldehyde => 2 H+ + Reduced nicotinamide adenine dinucleotide + Acetate  (cytoplasm)
   Genes: (Naga_100048g7) or (Naga_102301g1) or (Naga_100963g2) or (Naga_100154g13) or (Naga_101241g2)

19. aldehyde dehydrogenase (nadp+) (NanoG0448), EC 1.2.1.4
   H2O + NADP+ + Acetaldehyde => 2 H+ + Reduced nicotinamide adenine dinucleotide phosphate + Acetate  (cytoplasm)
   Genes: (Naga_101241g2) or (Naga_100154g13)

20. triose-phosphate isomerase (NanoG0401), EC 5.3.1.1
   Dihydroxyacetone phosphate <=> D-Glyceraldehyde 3-phosphate  (chloroplast)
   Genes: (Naga_100011g1) or (Naga_103287g1) or (Naga_100001g84) or (Naga_100257g1)

21. fructose-bisphosphate aldolase (NanoG0415), EC 4.1.2.13
   D-Glyceraldehyde 3-phosphate + Dihydroxyacetone phosphate <=> beta-D-Fructose 1,6-bisphosphate  (chloroplast)
   Genes: (Naga_100049g16) or (Naga_100154g7) or (Naga_100119g3)

22. glyceraldehyde-3-phosphate dehydrogenase (nadp+) (NanoG0422), EC 1.2.1.9
   H2O + NADP+ + D-Glyceraldehyde 3-phosphate => 2 H+ + Reduced nicotinamide adenine dinucleotide phosphate + D-Glycerate 3-phosphate  (chloroplast)
   Genes: (Naga_100081g16) or (Naga_100042g43)

23. phoglycerate mutase [transferred to 5.4.2.11 and 5.4.2.12] (NanoG0409)
   D-Glycerate 3-phosphate <=> 2-Phospho-D-glycerate  (chloroplast)
   Genes: (Naga_102489g1) or (Naga_100011g26) or (Naga_101136g1) or (Naga_100050g24) or (Naga_100383g1) or (Naga_100025g22) or (Naga_100069g1)

24. phosphopyruvate hydratase (NanoG0406), EC 4.2.1.11
   H+ + 2-Phospho-D-glycerate <=> H2O + Phosphoenolpyruvate  (chloroplast)
   Genes: (Naga_100081g17) or (Naga_100009g67) or (Naga_100022g39)

25. pyruvate kinase, chloroplast (NanoG0425), EC 2.7.1.40
   H+ + Adenosine 5-diphosphate + Phosphoenolpyruvate => Adenosine 5-triphosphate + Pyruvate  (chloroplast)
   Genes: (Naga_100072g23) or (Naga_100197g3) or (Naga_100035g36) or (Naga_100200g7) or (Naga_100321g3)

26. phosphoglycerate kinase (NanoG0412), EC 2.7.2.3
   Adenosine 5-triphosphate + D-Glycerate 3-phosphate <=> Adenosine 5-diphosphate + 1,3-Bisphospho-D-glycerate  (chloroplast)
   Genes: (Naga_100064g4) or (Naga_100014g18) or (Naga_100410g3)

27. glyceraldehyde-3-phosphate dehydrogenase (phosphorylating) (NanoG0437), EC 1.2.1.12
   H+ + Reduced nicotinamide adenine dinucleotide + 1,3-Bisphospho-D-glycerate => Orthophosphate + NAD+ + D-Glyceraldehyde 3-phosphate  (chloroplast)
   Genes: (Naga_100001g58) or (Naga_100001g84) or (Naga_100257g1) or (Naga_100081g16)

28. glucokinase (NanoG1706), EC 2.7.1.2
   Adenosine 5-triphosphate + beta-D-Glucose => H+ + Adenosine 5-diphosphate + alpha-d-glucose 6-phosphate  (chloroplast)
   Genes: (Naga_100170g2) or (Naga_100165g9) or (Naga_101270g1) or (Naga_100119g19)

29. glucose-6-phosphate isomerase (NanoG0404), EC 5.3.1.9
   alpha-d-glucose 6-phosphate <=> D-Fructose 6-phosphate  (chloroplast)
   Genes: (Naga_100305g6) or (Naga_100003g157)

30. phosphoglucomutase (alpha-d-glucose-1,6-bisphosphate-dependent) (NanoG0417), EC 5.4.2.2
   alpha-d-glucose 6-phosphate <=> D-Glucose 1-phosphate  (chloroplast)
   Genes: (Naga_100065g10) or (Naga_100135g4) or (Naga_100150g10)

31. atp:pyruvate 2-o-phosphotransferase (NanoG0428), EC 2.7.1.40
   H+ + Phosphoenolpyruvate + Uridine 5-diphosphate => Pyruvate + Uridine 5-triphosphate  (chloroplast)
   Genes: (Naga_100072g23) or (Naga_100197g3) or (Naga_100035g36) or (Naga_100200g7) or (Naga_100321g3)

32. atp:pyruvate 2-o-phosphotransferase (NanoG0431), EC 2.7.1.40
   H+ + Phosphoenolpyruvate + Guanosine 5-diphosphate => Pyruvate + Guanosine 5-triphosphate  (chloroplast)
   Genes: (Naga_100072g23) or (Naga_100197g3) or (Naga_100035g36) or (Naga_100200g7) or (Naga_100321g3)

33. atp:pyruvate 2-o-phosphotransferase (NanoG0434), EC 2.7.1.40
   H+ + Phosphoenolpyruvate + Cytidine 5-diphosphate => Pyruvate + Cytidine 5-triphosphate  (chloroplast)
   Genes: (Naga_100072g23) or (Naga_100197g3) or (Naga_100035g36) or (Naga_100200g7) or (Naga_100321g3)

34. triose-phosphate isomerase (NanoG0402), EC 5.3.1.1
   Dihydroxyacetone phosphate <=> D-Glyceraldehyde 3-phosphate  (mitochondrion)
   Genes: (Naga_100011g1) or (Naga_103287g1) or (Naga_100001g84) or (Naga_100257g1)

35. phoglycerate mutase [transferred to 5.4.2.11 and 5.4.2.12] (NanoG0408)
   D-Glycerate 3-phosphate <=> 2-Phospho-D-glycerate  (cytoplasm)
   Genes: (Naga_102489g1) or (Naga_100011g26) or (Naga_101136g1) or (Naga_100050g24) or (Naga_100383g1) or (Naga_100025g22) or (Naga_100069g1)

36. phosphopyruvate hydratase (NanoG0405), EC 4.2.1.11
   H+ + 2-Phospho-D-glycerate <=> H2O + Phosphoenolpyruvate  (cytoplasm)
   Genes: (Naga_100081g17) or (Naga_100009g67) or (Naga_100022g39)

37. atp:pyruvate 2-o-phosphotransferase (NanoG0427), EC 2.7.1.40
   H+ + Phosphoenolpyruvate + Uridine 5-diphosphate => Pyruvate + Uridine 5-triphosphate  (cytoplasm)
   Genes: (Naga_100072g23) or (Naga_100197g3) or (Naga_100035g36) or (Naga_100200g7) or (Naga_100321g3)

38. atp:pyruvate 2-o-phosphotransferase (NanoG0430), EC 2.7.1.40
   H+ + Phosphoenolpyruvate + Guanosine 5-diphosphate => Pyruvate + Guanosine 5-triphosphate  (cytoplasm)
   Genes: (Naga_100072g23) or (Naga_100197g3) or (Naga_100035g36) or (Naga_100200g7) or (Naga_100321g3)

39. atp:pyruvate 2-o-phosphotransferase (NanoG0433), EC 2.7.1.40
   H+ + Phosphoenolpyruvate + Cytidine 5-diphosphate => Pyruvate + Cytidine 5-triphosphate  (cytoplasm)
   Genes: (Naga_100072g23) or (Naga_100197g3) or (Naga_100035g36) or (Naga_100200g7) or (Naga_100321g3)

40. phoglycerate mutase [transferred to 5.4.2.11 and 5.4.2.12] (NanoG0410)
   D-Glycerate 3-phosphate <=> 2-Phospho-D-glycerate  (mitochondrion)
   Genes: (Naga_102489g1) or (Naga_100011g26) or (Naga_101136g1) or (Naga_100050g24) or (Naga_100383g1) or (Naga_100025g22) or (Naga_100069g1)

41. phosphopyruvate hydratase (NanoG0407), EC 4.2.1.11
   H+ + 2-Phospho-D-glycerate <=> H2O + Phosphoenolpyruvate  (mitochondrion)
   Genes: (Naga_100081g17) or (Naga_100009g67) or (Naga_100022g39)

42. pyruvate kinase, mitochondrial (NanoG0426), EC 2.7.1.40
   Adenosine 5-diphosphate + H+ + Phosphoenolpyruvate => Pyruvate + Adenosine 5-triphosphate  (mitochondrion)
   Genes: (Naga_100072g23) or (Naga_100197g3) or (Naga_100035g36) or (Naga_100200g7) or (Naga_100321g3)

43. phosphoglycerate kinase (NanoG0413), EC 2.7.2.3
   Adenosine 5-triphosphate + D-Glycerate 3-phosphate <=> Adenosine 5-diphosphate + 1,3-Bisphospho-D-glycerate  (mitochondrion)
   Genes: (Naga_100064g4) or (Naga_100014g18) or (Naga_100410g3)

44. glyceraldehyde-3-phosphate dehydrogenase (phosphorylating) (NanoG0438), EC 1.2.1.12
   H+ + Reduced nicotinamide adenine dinucleotide + 1,3-Bisphospho-D-glycerate => Orthophosphate + NAD+ + D-Glyceraldehyde 3-phosphate  (mitochondrion)
   Genes: (Naga_100001g58) or (Naga_100001g84) or (Naga_100257g1) or (Naga_100081g16)

45. phosphoenolpyruvate carboxykinase (atp) (NanoG0446), EC 4.1.1.49
   Oxaloacetate + Adenosine 5-triphosphate => Adenosine 5-diphosphate + CO2 + Phosphoenolpyruvate  (mitochondrion)
   Genes: Naga_100056g12

46. atp:pyruvate 2-o-phosphotransferase (NanoG0429), EC 2.7.1.40
   H+ + Phosphoenolpyruvate + Uridine 5-diphosphate => Pyruvate + Uridine 5-triphosphate  (mitochondrion)
   Genes: (Naga_100072g23) or (Naga_100197g3) or (Naga_100035g36) or (Naga_100200g7) or (Naga_100321g3)

47. atp:pyruvate 2-o-phosphotransferase (NanoG0432), EC 2.7.1.40
   H+ + Phosphoenolpyruvate + Guanosine 5-diphosphate => Pyruvate + Guanosine 5-triphosphate  (mitochondrion)
   Genes: (Naga_100072g23) or (Naga_100197g3) or (Naga_100035g36) or (Naga_100200g7) or (Naga_100321g3)

48. atp:pyruvate 2-o-phosphotransferase (NanoG0435), EC 2.7.1.40
   H+ + Phosphoenolpyruvate + Cytidine 5-diphosphate => Pyruvate + Cytidine 5-triphosphate  (mitochondrion)
   Genes: (Naga_100072g23) or (Naga_100197g3) or (Naga_100035g36) or (Naga_100200g7) or (Naga_100321g3)

49. alcohol dehydrogenase (NanoG0440), EC 1.1.1.1
   H+ + Reduced nicotinamide adenine dinucleotide + Acetaldehyde => NAD+ + Ethanol  (chloroplast)
   Genes: (Naga_100002g151) or (Naga_100049g35) or (Naga_101811g1) or (Naga_102303g1) or (Naga_102381g1) or (Naga_102909g1) or (Naga_103117g1) or (Naga_100061g29) or (Naga_100017g10)

50. aldehyde dehydrogenase (nad+) (NanoG0445), EC 1.2.1.3
   H2O + NAD+ + Acetaldehyde => 2 H+ + Reduced nicotinamide adenine dinucleotide + Acetate  (mitochondrion)
   Genes: (Naga_100048g7) or (Naga_102301g1) or (Naga_100963g2) or (Naga_100154g13) or (Naga_101241g2)

51. alcohol dehydrogenase (NanoG0441), EC 1.1.1.1
   H+ + Reduced nicotinamide adenine dinucleotide + Acetaldehyde => NAD+ + Ethanol  (mitochondrion)
   Genes: (Naga_100002g151) or (Naga_100049g35) or (Naga_101811g1) or (Naga_102303g1) or (Naga_102381g1) or (Naga_102909g1) or (Naga_103117g1) or (Naga_100061g29) or (Naga_100017g10)

52. aldehyde dehydrogenase (nadp+) (NanoG0449), EC 1.2.1.4
   H2O + NADP+ + Acetaldehyde => 2 H+ + Reduced nicotinamide adenine dinucleotide phosphate + Acetate  (mitochondrion)
   Genes: (Naga_101241g2) or (Naga_100154g13)

53. dihydrolipoyl dehydrogenase (NanoG0451), EC 1.8.1.4
   NAD+ + Dihydrolipoamide-E => H+ + Reduced nicotinamide adenine dinucleotide + Lipoamide-E  (mitochondrion)
   Genes: (Naga_100050g7) or (Naga_100001g181) or (Naga_100039g1)